# Vitamin B6 metabolism - Staphylococcus aureus subsp. aureus M013 (CA-MRSA)
KEGG pathway suu00750
Organism: Staphylococcus aureus subsp. aureus M013 (CA-MRSA) (Prokaryotes > Bacteria > Bacilli > Staphylococcus)
The steps and any description are KEGG's general ones. This genome's genes are matched to them by orthology.
Only part of this genome's gene assignments is listed here.
Class: Metabolism > Metabolism of cofactors and vitamins

[Reactions]
  D-Ribose 5-phosphate + D-Glyceraldehyde 3-phosphate + L-Glutamine => Pyridoxal phosphate. D-Ribose 5-phosphate + D-Glyceraldehyde 3-phosphate + L-Glutamine <=> Pyridoxal phosphate + L-Glutamate + 3 H2O + Orthophosphate (R10089, EC 4.3.3.6). Catalysed by pyridoxal 5'-phosphate synthase pdxS subunit: pdxS (M013TW_0503); pyridoxal 5'-phosphate synthase pdxT subunit: pdxT (M013TW_0504).
  O-Phospho-4-hydroxy-L-threonine => 4-Hydroxy-L-threonine. O-Phospho-4-hydroxy-L-threonine + H2O <=> 4-Hydroxy-L-threonine + Orthophosphate (R05086, EC 4.2.3.1). Catalysed by threonine synthase: M013TW_1277.
  Pyridoxal => Pyridoxal phosphate. ATP + Pyridoxal <=> ADP + Pyridoxal phosphate (R00174, EC 2.7.1.35). Catalysed by pyridoxine kinase: thiD (M013TW_0567).
  Pyridoxine => Pyridoxine phosphate. ATP + Pyridoxine <=> ADP + Pyridoxine phosphate (R01909, EC 2.7.1.35). Catalysed by pyridoxine kinase: thiD.
  Pyridoxamine => Pyridoxamine phosphate. ATP + Pyridoxamine <=> ADP + Pyridoxamine phosphate (R02493, EC 2.7.1.35). Catalysed by pyridoxine kinase: thiD.

[Modules complete in this genome]
  Pyridoxal phosphate biosynthesis, R5P + glyceraldehyde-3P + glutamine => pyridoxal-P (M00916)
